Pyrimidine metabolism in Rickettsia conorii str. Malish 7
Subsystem of 272944.4 (emmamglass/ProbioticsAndWomensHealth), a genome-scale metabolic model of Rickettsia conorii str. Malish 7. It holds 24 reactions and 20 genes.
The model file names no subsystems; reactions are grouped by the subsystem or pathway that their identifiers have in BiGG, VMH, KEGG or MetaCyc, so a group may be only a fragment of its pathway.
The model names genes by KEGG entries, such as rco:RC0083. These are probably homologs, not this organism's own genes.

- ATP + UDP <-> UTP + ADP in the cytosol. ATP:UDP phosphotransferase (EC 2.7.4.6), encoded by rco:RC0083.
- H2O + ATP + L-Glutamine + UTP -> ADP + Phosphate + L-Glutamate + CTP + 2 H+ in the cytosol. CTP synthase (EC 6.3.4.2), encoded by ras:RAS_07400 or rco:RC0523.
- CDP + ATP <-> CTP + ADP in the cytosol. ATP:CDP phosphotransferase (EC 2.7.4.6), encoded by rco:RC0083.
- H2O + CTP + H+ <-> NH3 + UTP in the cytosol. CTP aminohydrolase (EC 3.5.4.13), encoded by rri:A1G_00610.
- ATP + NH3 + UTP -> ADP + Phosphate + CTP + 2 H+ in the cytosol. Utp:Ammonia Ligase (Adp-Forming) (EC 6.3.4.2), encoded by ras:RAS_07400 or rco:RC0523.
- CTP + H2O -> PPi + CMP + 2 H+ in the cytosol. Ctp Diphosphohydrolase (Diphosphate-Forming) (EC 3.6.1.-, 3.6.1.65, 3.6.1.8), encoded by tpty:NCTC11468_00887.
- H2O + UTP -> PPi + 2 H+ + UMP in the cytosol. Uridine triphosphate pyrophosphohydrolase (EC 3.6.1.19, 3.6.1.8), encoded by tpty:NCTC11468_00887.
- ATP + H+ + UMP <-> ADP + UDP in the cytosol. Ump Kinase (EC 2.7.4.14, 2.7.4.22, 2.7.4.4), encoded by rco:RC0748 or ras:RAS_04740 or rco:RC0198.
- 2'-Deoxy-5-hydroxymethylcytidine-5'-diphosphate + ATP <-> 2'-Deoxy-5-hydroxymethylcytidine-5'-triphosphate + ADP in the cytosol. Atp:2'-Deoxy-5-Hydroxymethylcytidine-5'-Diphosphate Phosphotransferase (EC 2.7.4.6), encoded by rco:RC0083.
- H2O + UDP-glucose -> Glucose-1-phosphate + 2 H+ + UMP in the cytosol. Udpglucose Pyrophosphohydrolase (EC 3.6.1.45, 3.6.1.8, 3.6.1.9), encoded by tpty:NCTC11468_00887.
- ATP + CMP + H+ <-> ADP + CDP in the cytosol. Cytidylate Kinase (EC 2.7.4.14, 2.7.4.25), encoded by rco:RC0748 or ras:RAS_04740.
- CDP + trdrd <-> H2O + dCDP + trdox in the cytosol. 2'-Deoxycytidine diphosphate:oxidized-thioredoxin 2'-oxidoreductase (EC 1.17.4.1), encoded by rco:RC0647 or rco:RC0651.
- dCDP + ATP <-> dCTP + ADP in the cytosol. Dcdp Phosphotransferase (EC 2.7.4.6), encoded by rco:RC0083.
- H2O + H+ + dCTP <-> NH3 + dUTP in the cytosol. Dctp Deaminase (EC 3.5.4.13), encoded by rri:A1G_00610.
- dUDP + ATP <-> dUTP + ADP in the cytosol. Dudp Phosphotransferase (EC 2.7.4.6), encoded by rco:RC0083.
- H2O + dUTP -> dUMP + PPi + 2 H+ in the cytosol. Dutp Pyrophosphatase (EC 3.6.1.19, 3.6.1.23), encoded by rco:RC0546 or cst:CLOST_0588.
- ATP + H+ + dUMP <-> ADP + dUDP in the cytosol. ATP:dUMP phosphotransferase (EC 2.7.4.4, 2.7.4.9), encoded by rco:RC1047.
- UDP + trdrd <-> H2O + dUDP + trdox in the cytosol. 2'-Deoxyuridine 5'-diphosphate:oxidized-thioredoxin (EC 1.17.4.1), encoded by rco:RC0647 or rco:RC0651.
- trdox + NADPH + H+ <-> trdrd + NADP in the cytosol. Thioredoxin Reductase (Nadph) (EC 1.6.4.5, 1.8.1.9), encoded by msal:DSM43276_02439 or sali:L593_11230 or ipo:Ilyop_2474 or rco:RC0618 or rco:RC0637.
- FADH2 + 5-10-Methylenetetrahydrofolate + dUMP <-> FAD + Tetrahydrofolate + dTMP in the cytosol. 5,10-Methylenetetrahydrofolate,Nadph:Dump C-Methyltransferase (EC 2.1.1.148), encoded by rco:RC0405.
- dTMP + ATP + H+ <-> ADP + dTDP in the cytosol. Thymidylate Kinase (EC 2.7.4.12, 2.7.4.13, 2.7.4.9), encoded by rco:RC1047.
- dTDP + ATP <-> TTP + ADP in the cytosol. Dtdp Phosphotransferase (EC 2.7.4.6), encoded by rco:RC0083.
- dCMP + ATP + H+ <-> ADP + dCDP in the cytosol. Cytidylate Kinase (EC 2.7.4.14, 2.7.4.25), encoded by rco:RC0748 or ras:RAS_04740.
- H2O + 2 ATP + L-Glutamine + H2CO3 -> Carbamoylphosphate + 2 ADP + Phosphate + L-Glutamate + 2 H+ in the cytosol. CARBPSYN-RXN (EC 6.3.5.5), encoded by haxi:HAALTHF_04080n.